Pathway: Fatty acid metabolism - Amycolatopsis cynarae
KEGG pathway acyn01212
Organism: Amycolatopsis cynarae (Prokaryotes > Bacteria > Actinomycetota > Amycolatopsis)
Genes are placed on KEGG's reference pathway by orthology. The organism may not use every step.
Only part of this genome's gene assignments is listed here.
Class: Pathway map

[beta-Oxidation (module M00087, complete in this genome)]
1) Palmitoyl-CoA => trans-Hexadec-2-enoyl-CoA. Palmitoyl-CoA + FAD <=> trans-Hexadec-2-enoyl-CoA + FADH2 (R01279, EC 1.3.8.7). Catalysed by acyl-CoA dehydrogenase: ORV05_17420.
2) trans-Hexadec-2-enoyl-CoA <=> (S)-3-Hydroxyhexadecanoyl-CoA. (S)-3-Hydroxyhexadecanoyl-CoA <=> trans-Hexadec-2-enoyl-CoA + H2O (R04738, EC 4.2.1.17). Catalysed by 3-hydroxyacyl-CoA dehydrogenase / enoyl-CoA hydratase / 3-hydroxybutyryl-CoA epimerase: ORV05_03195.
3) (S)-3-Hydroxyhexadecanoyl-CoA <=> 3-Oxopalmitoyl-CoA. (S)-3-Hydroxyhexadecanoyl-CoA + NAD+ <=> 3-Oxopalmitoyl-CoA + NADH + H+ (R04737, EC 1.1.1.35). Catalysed by 3-hydroxyacyl-CoA dehydrogenase / enoyl-CoA hydratase / 3-hydroxybutyryl-CoA epimerase: ORV05_03195.
4) 3-Oxopalmitoyl-CoA <=> Tetradecanoyl-CoA + Acetyl-CoA. Reaction R03991.
5) Tetradecanoyl-CoA => trans-Tetradec-2-enoyl-CoA. Tetradecanoyl-CoA + FAD <=> trans-Tetradec-2-enoyl-CoA + FADH2 (R03990, EC 1.3.8.7). Catalysed by acyl-CoA dehydrogenase: ORV05_17420.
6) trans-Tetradec-2-enoyl-CoA <=> (S)-3-Hydroxytetradecanoyl-CoA. (S)-3-Hydroxytetradecanoyl-CoA <=> trans-Tetradec-2-enoyl-CoA + H2O (R04740, EC 4.2.1.17). Catalysed by 3-hydroxyacyl-CoA dehydrogenase / enoyl-CoA hydratase / 3-hydroxybutyryl-CoA epimerase: ORV05_03195.
7) (S)-3-Hydroxytetradecanoyl-CoA <=> 3-Oxotetradecanoyl-CoA. (S)-3-Hydroxytetradecanoyl-CoA + NAD+ <=> 3-Oxotetradecanoyl-CoA + NADH (R04739, EC 1.1.1.35). Catalysed by 3-hydroxyacyl-CoA dehydrogenase / enoyl-CoA hydratase / 3-hydroxybutyryl-CoA epimerase: ORV05_03195.
8) 3-Oxotetradecanoyl-CoA <=> Lauroyl-CoA + Acetyl-CoA. Reaction R03858.
9) Lauroyl-CoA => 2-trans-Dodecenoyl-CoA. Lauroyl-CoA + FAD <=> 2-trans-Dodecenoyl-CoA + FADH2 (R03857, EC 1.3.8.7). Catalysed by acyl-CoA dehydrogenase: ORV05_17420.
10) 2-trans-Dodecenoyl-CoA <=> (S)-3-Hydroxydodecanoyl-CoA. (S)-3-Hydroxydodecanoyl-CoA <=> 2-trans-Dodecenoyl-CoA + H2O (R04170, EC 4.2.1.17). Catalysed by 3-hydroxyacyl-CoA dehydrogenase / enoyl-CoA hydratase / 3-hydroxybutyryl-CoA epimerase: ORV05_03195.
11) (S)-3-Hydroxydodecanoyl-CoA <=> 3-Oxododecanoyl-CoA. (S)-3-Hydroxydodecanoyl-CoA + NAD+ <=> 3-Oxododecanoyl-CoA + NADH + H+ (R04741, EC 1.1.1.35). Catalysed by 3-hydroxyacyl-CoA dehydrogenase / enoyl-CoA hydratase / 3-hydroxybutyryl-CoA epimerase: ORV05_03195.
12) 3-Oxododecanoyl-CoA <=> Decanoyl-CoA + Acetyl-CoA. Reaction R04742.
13) Decanoyl-CoA => trans-Dec-2-enoyl-CoA. Decanoyl-CoA + FAD <=> trans-Dec-2-enoyl-CoA + FADH2 (R04754, EC 1.3.8.7). Catalysed by acyl-CoA dehydrogenase: ORV05_17420.
14) trans-Dec-2-enoyl-CoA <=> (S)-Hydroxydecanoyl-CoA. (S)-Hydroxydecanoyl-CoA <=> trans-Dec-2-enoyl-CoA + H2O (R04744, EC 4.2.1.17). Catalysed by 3-hydroxyacyl-CoA dehydrogenase / enoyl-CoA hydratase / 3-hydroxybutyryl-CoA epimerase: ORV05_03195.
15) (S)-Hydroxydecanoyl-CoA <=> 3-Oxodecanoyl-CoA. Reaction R04743.
16) 3-Oxodecanoyl-CoA <=> Octanoyl-CoA + Acetyl-CoA. Reaction R03778.
17) Octanoyl-CoA => trans-Oct-2-enoyl-CoA. Octanoyl-CoA + FAD <=> trans-Oct-2-enoyl-CoA + FADH2 (R03777, EC 1.3.8.7). Catalysed by acyl-CoA dehydrogenase: ORV05_17420.
18) trans-Oct-2-enoyl-CoA <=> (S)-3-Hydroxyoctanoyl-CoA. (S)-3-Hydroxyoctanoyl-CoA <=> trans-Oct-2-enoyl-CoA + H2O (R04746, EC 4.2.1.17). Catalysed by 3-hydroxyacyl-CoA dehydrogenase / enoyl-CoA hydratase / 3-hydroxybutyryl-CoA epimerase: ORV05_03195.
19) (S)-3-Hydroxyoctanoyl-CoA <=> 3-Oxooctanoyl-CoA. (S)-3-Hydroxyoctanoyl-CoA + NAD+ <=> 3-Oxooctanoyl-CoA + NADH + H+ (R04745, EC 1.1.1.35). Catalysed by 3-hydroxyacyl-CoA dehydrogenase / enoyl-CoA hydratase / 3-hydroxybutyryl-CoA epimerase: ORV05_03195.
20) 3-Oxooctanoyl-CoA <=> Hexanoyl-CoA + Acetyl-CoA. Reaction R04747.
21) Hexanoyl-CoA => trans-Hex-2-enoyl-CoA. Hexanoyl-CoA + FAD <=> trans-Hex-2-enoyl-CoA + FADH2 (R04751, EC 1.3.8.7). Catalysed by acyl-CoA dehydrogenase: ORV05_17420.
22) trans-Hex-2-enoyl-CoA <=> (S)-Hydroxyhexanoyl-CoA. (S)-Hydroxyhexanoyl-CoA <=> trans-Hex-2-enoyl-CoA + H2O (R04749, EC 4.2.1.17). Catalysed by 3-hydroxyacyl-CoA dehydrogenase / enoyl-CoA hydratase / 3-hydroxybutyryl-CoA epimerase: ORV05_03195.
23) (S)-Hydroxyhexanoyl-CoA <=> 3-Oxohexanoyl-CoA. (S)-Hydroxyhexanoyl-CoA + NAD+ <=> 3-Oxohexanoyl-CoA + NADH + H+ (R04748, EC 1.1.1.35). Catalysed by 3-hydroxyacyl-CoA dehydrogenase / enoyl-CoA hydratase / 3-hydroxybutyryl-CoA epimerase: ORV05_03195.
24) 3-Oxohexanoyl-CoA <=> Butanoyl-CoA + Acetyl-CoA. Acetyl-CoA + Butanoyl-CoA <=> CoA + 3-Oxohexanoyl-CoA (R01177, EC 2.3.1.9). Catalysed by acetyl-CoA C-acetyltransferase: ORV05_03190, ORV05_07385, ORV05_21315.
25) Butanoyl-CoA <=> Crotonoyl-CoA. Butanoyl-CoA + FAD <=> FADH2 + Crotonoyl-CoA (R01175, EC 1.3.8.7). Catalysed by acyl-CoA dehydrogenase: ORV05_17420.
26) Crotonoyl-CoA <=> (S)-3-Hydroxybutanoyl-CoA. (S)-3-Hydroxybutanoyl-CoA <=> Crotonoyl-CoA + H2O (R03026, EC 4.2.1.17). Catalysed by 3-hydroxyacyl-CoA dehydrogenase / enoyl-CoA hydratase / 3-hydroxybutyryl-CoA epimerase: ORV05_03195.
27) (S)-3-Hydroxybutanoyl-CoA <=> Acetoacetyl-CoA. (S)-3-Hydroxybutanoyl-CoA + NAD+ <=> Acetoacetyl-CoA + NADH + H+ (R01975, EC 1.1.1.35). Catalysed by 3-hydroxyacyl-CoA dehydrogenase / enoyl-CoA hydratase / 3-hydroxybutyryl-CoA epimerase: ORV05_03195.
28) Acetoacetyl-CoA <=> Acetyl-CoA. 2 Acetyl-CoA <=> CoA + Acetoacetyl-CoA (R00238, EC 2.3.1.9). Catalysed by acetyl-CoA C-acetyltransferase: ORV05_03190, ORV05_07385, ORV05_21315.

[Further reactions]
  Acetoacetyl-[acp] => (3R)-3-Hydroxybutanoyl-[acyl-carrier protein]. (3R)-3-Hydroxybutanoyl-[acyl-carrier protein] + NADP+ <=> Acetoacetyl-[acp] + NADPH + H+ (R04533, EC 1.1.1.100). Catalysed by 3-oxoacyl-[acyl-carrier protein] reductase: ORV05_21355, ORV05_29895.
  3-Oxohexanoyl-[acp] => (3R)-3-Hydroxyhexanoyl-[acyl-carrier protein]. (3R)-3-Hydroxyhexanoyl-[acyl-carrier protein] + NADP+ <=> 3-Oxohexanoyl-[acp] + NADPH + H+ (R04953, EC 1.1.1.100). Catalysed by 3-oxoacyl-[acyl-carrier protein] reductase: ORV05_21355, ORV05_29895.
  3-Oxooctanoyl-[acp] => (3R)-3-Hydroxyoctanoyl-[acyl-carrier protein]. (3R)-3-Hydroxyoctanoyl-[acyl-carrier protein] + NADP+ <=> 3-Oxooctanoyl-[acp] + NADPH + H+ (R04536, EC 1.1.1.100). Catalysed by 3-oxoacyl-[acyl-carrier protein] reductase: ORV05_21355, ORV05_29895.
  3-Oxodecanoyl-[acp] => (3R)-3-Hydroxydecanoyl-[acyl-carrier protein]. (3R)-3-Hydroxydecanoyl-[acyl-carrier protein] + NADP+ <=> 3-Oxodecanoyl-[acp] + NADPH (R04534, EC 1.1.1.100). Catalysed by 3-oxoacyl-[acyl-carrier protein] reductase: ORV05_21355, ORV05_29895.
  3-Oxododecanoyl-[acp] => (3R)-3-Hydroxydodecanoyl-[acyl-carrier protein]. (3R)-3-Hydroxydodecanoyl-[acyl-carrier protein] + NADP+ <=> 3-Oxododecanoyl-[acp] + NADPH + H+ (R04964, EC 1.1.1.100). Catalysed by 3-oxoacyl-[acyl-carrier protein] reductase: ORV05_21355, ORV05_29895.
  3-Oxotetradecanoyl-[acp] => (3R)-3-Hydroxytetradecanoyl-[acyl-carrier protein]. (3R)-3-Hydroxytetradecanoyl-[acyl-carrier protein] + NADP+ <=> 3-Oxotetradecanoyl-[acp] + NADPH + H+ (R04566, EC 1.1.1.100). Catalysed by 3-oxoacyl-[acyl-carrier protein] reductase: ORV05_21355, ORV05_29895.
  3-Oxohexadecanoyl-[acp] => (3R)-3-Hydroxypalmitoyl-[acyl-carrier protein]. (3R)-3-Hydroxypalmitoyl-[acyl-carrier protein] + NADP+ <=> 3-Oxohexadecanoyl-[acp] + NADPH + H+ (R04543, EC 1.1.1.100). Catalysed by 3-oxoacyl-[acyl-carrier protein] reductase: ORV05_21355, ORV05_29895.
  Hexadecanoic acid => Palmitoyl-CoA. ATP + Hexadecanoic acid + CoA <=> AMP + Palmitoyl-CoA + Diphosphate (R01280, EC 6.2.1.3). Catalysed by long-chain-fatty-acid---CoA ligase: ORV05_28980.
  3-Oxostearoyl-[acp] => (3R)-3-Hydroxyoctadecanoyl-[acyl-carrier protein]. 3-Oxostearoyl-[acp] + NADPH + H+ <=> (3R)-3-Hydroxyoctadecanoyl-[acyl-carrier protein] + NADP+ (R07763, EC 1.1.1.100). Catalysed by 3-oxoacyl-[acyl-carrier protein] reductase: ORV05_21355, ORV05_29895.

[Modules complete in this genome]
  beta-Oxidation, acyl-CoA synthesis (M00086)
  beta-Oxidation (M00087)
